One subsystem of EMBL GEMs Bifidobacterium asteroides PRL2011, a genome-scale metabolic model of Bifidobacterium asteroides PRL2011: 7 reactions and 4 genes.
The model file names no subsystems; reactions are grouped by the subsystem or pathway that their identifiers have in BiGG, VMH, KEGG or MetaCyc, so a group may be only a fragment of its pathway.

- 2 Undecaprenyl-diphospho-N-acetylmuramoyl-(N-acetylglucosamine)-L-ala-D-glu-meso-2,6-diaminopimeloyl-D-ala-D-ala [cytosol] → 2 H+ [cytosol] + 2 Undecaprenyl diphosphate [cytosol] + Two linked disacharide pentapeptide murein units (uncrosslinked, middle of chain) [periplasm]. Murein polymerizing transglycosylase, encoded by WP_015021117.1 or WP_015021429.1 or WP_015022543.1.
- Two linked disacharide pentapeptide murein units (uncrosslinked, middle of chain) → D-Alanine + Two disacharide linked murein units, pentapeptide crosslinked tetrapeptide (A2pm->D-ala) (middle of chain) in the periplasm. Murein crosslinking transpeptidase 1A:(A2pm->D-ala) (periplasm), encoded by WP_015021429.1.
- H2O + Two linked disacharide pentapeptide murein units (uncrosslinked, middle of chain) → D-Alanine + Two linked disacharide pentapeptide and tetrapeptide murein units (uncrosslinked, middle of chain) in the periplasm. Murein D,D-carboxypeptidase (murein5p5p) (periplasm) (EC 3.4.16.4), encoded by WP_015022257.1.
- H2O + Two linked disacharide pentapeptide and tetrapeptide murein units (uncrosslinked, middle of chain) → D-Alanine + Two linked disacharide tetrapeptide murein units (uncrosslinked, middle of chain) in the periplasm. Murein D,D-carboxypeptidase (murein5p4p) (periplasm) (EC 3.4.16.4), encoded by WP_015022257.1.
- Undecaprenyl-diphospho-N-acetylmuramoyl-(N-acetylglucosamine)-L-ala-D-glu-meso-2,6-diaminopimeloyl-D-ala-D-ala [cytosol] + Two linked disacharide pentapeptide murein units (uncrosslinked, middle of chain) [periplasm] → H+ [cytosol] + Undecaprenyl diphosphate [cytosol] + Three linked disacharide pentapeptide murein units (uncrosslinked, middle of chain) [periplasm]. Murein polymerizing transglycosylase 2 (three linked units), encoded by WP_015021429.1.
- Three linked disacharide pentapeptide murein units (uncrosslinked, middle of chain) → 2 D-Alanine + Three disacharide linked murein units (pentapeptide crosslinked tetrapeptide (A2pm->D-ala) tetrapeptide corsslinked tetrapeptide (A2pm->D-ala)) (middle of chain) in the periplasm. Murein crosslinking transpeptidase 1A:(A2pm->D-ala) (periplasm), encoded by WP_015021429.1.
- H2O + Three disacharide linked murein units (pentapeptide crosslinked tetrapeptide (A2pm->D-ala) tetrapeptide corsslinked tetrapeptide (A2pm->D-ala)) (middle of chain) → D-Alanine + Three disacharide linked murein units (tetrapeptide crosslinked tetrapeptide (A2pm->D-ala) & tetrapeptide corsslinked tetrapeptide (A2pm->D-ala)) (middle of chain) in the periplasm. Murein D,D-carboxypeptidase (murein5px4px4p) (periplasm) (EC 3.4.16.4), encoded by WP_015022257.1.

Subsystem: Murein Biosynthesis